One subsystem of AGORA 1.03 Staphylococcus xylosus NJ, a genome-scale metabolic model of Staphylococcus xylosus NJ: 11 reactions and 10 genes.

1. Alanine glyoxylate aminotransferase (irreversible), EC 2.6.1.44
   L-alanine + glyoxylate → Glycine + pyruvate  (cytosol)
   Genes: (g.31520.CDS.1926) and (g.31520.CDS.1926)

2. Alanine Racemase, EC 5.1.1.1
   L-alanine ⇌ D-alanine  (cytosol)
   Genes: 1262650.3.peg.128

3. D-alanine--D-alanine ligase (EC 6.3.2.4)
   2 D-alanine + ATP → ADP + D-Alanyl-D-alanine + H+ + phosphate  (cytosol)
   Genes: unknown gene

4. N-Acetyl-L-Aspartate Amidohydrolase, EC 3.5.1.14, 3.5.1.15
   N-acetyl-L-aspartate(2-) + H2O → acetate + L-aspartate(1-)  (cytosol)
   Genes: g.31520.CDS.1710

5. argininosuccinate synthase, reversible
   L-aspartate(1-) + ATP + L-citrulline ⇌ AMP + N(omega)-(L-Arginino)succinate + H+ + Diphosphate  (cytosol)
   Genes: 1262650.3.peg.346

6. Argininosuccinate Lyase, EC 4.3.2.1
   N(omega)-(L-Arginino)succinate ⇌ L-argininium(1+) + Fumarate  (cytosol)
   Genes: 1262650.3.peg.347

7. Asparagine Synthase (Glutamine-Hydrolysing), EC 6.3.5.4
   L-aspartate(1-) + ATP + L-glutamine + H2O → AMP + L-asparagine + L-glutamate(1-) + H+ + Diphosphate  (cytosol)

8. L-Asparagine Amidohydrolase / Cyanoamino Acid Metabolism / Nitrogen Metabolism Ec:3.5.1.1 Ec:3.5.1.38
   L-asparagine + H2O → L-aspartate(1-) + Ammonium  (cytosol)
   Genes: 1262650.3.peg.2546

9. asparagine synthetase, EC 6.3.1.1, 6.3.5.4
   L-aspartate(1-) + ATP + Ammonium → AMP + L-asparagine + H+ + Diphosphate  (cytosol)

10. L-aspartase, EC 4.3.1.1
   L-aspartate(1-) → Fumarate + Ammonium  (cytosol)
   Genes: 1262650.3.peg.2388 or 1262650.3.peg.2460

11. Aspartate Transaminase, EC 2.6.1.1
   2-Oxoglutarate + L-aspartate(1-) ⇌ L-glutamate(1-) + Oxaloacetate  (cytosol)
   Genes: 1262650.3.peg.1466 or 1262650.3.peg.590

Subsystem: Alanine and aspartate metabolism